A KEGG organism pathway
Organism: Enterobacter hormaechei subsp. hoffmannii ECNIH3 (Prokaryotes > Bacteria > Enterobacteria > Enterobacter)
The steps and any description are KEGG's general ones. This genome's genes are matched to them by orthology.

[Reaction sequence 1 (genes listed for only part of it)]
1) GTP => Formamidopyrimidine nucleoside triphosphate. GTP + H2O <=> Formamidopyrimidine nucleoside triphosphate (R00428, EC 3.5.4.16). Catalysed by GTP cyclohydrolase IA: folE (ECNIH3_14625).
2) Formamidopyrimidine nucleoside triphosphate => 2,5-Diaminopyrimidine nucleoside triphosphate. Formamidopyrimidine nucleoside triphosphate + H2O <=> 2,5-Diaminopyrimidine nucleoside triphosphate + Formate (R05046, EC 3.5.4.16). Catalysed by GTP cyclohydrolase IA: folE.
3) 2,5-Diaminopyrimidine nucleoside triphosphate <=> 2,5-Diamino-6-(5'-triphosphoryl-3',4'-trihydroxy-2'-oxopentyl)-amino-4-oxopyrimidine (R05048, EC 3.5.4.16). Catalysed by GTP cyclohydrolase IA: folE.
4) 2,5-Diamino-6-(5'-triphosphoryl-3',4'-trihydroxy-2'-oxopentyl)-amino-4-oxopyrimidine => 7,8-Dihydroneopterin 3'-triphosphate. 7,8-Dihydroneopterin 3'-triphosphate + H2O <=> 2,5-Diamino-6-(5'-triphosphoryl-3',4'-trihydroxy-2'-oxopentyl)-amino-4-oxopyrimidine (R04639, EC 3.5.4.16). Catalysed by GTP cyclohydrolase IA: folE.
5) 7,8-Dihydroneopterin 3'-triphosphate => Dihydroneopterin phosphate. 7,8-Dihydroneopterin 3'-triphosphate + H2O <=> Dihydroneopterin phosphate + Diphosphate (R04638, EC 3.6.1.67). Catalysed by dihydroneopterin triphosphate diphosphatase: nudB (ECNIH3_13025).
6) Dihydroneopterin phosphate => 7,8-Dihydroneopterin. Reaction R04621. No gene is listed for this step.
7) 7,8-Dihydroneopterin => 6-(Hydroxymethyl)-7,8-dihydropterin. 7,8-Dihydroneopterin <=> Glycolaldehyde + 6-(Hydroxymethyl)-7,8-dihydropterin (R03504, EC 4.1.2.25). Catalysed by 7,8-dihydroneopterin aldolase/epimerase/oxygenase: folB (ECNIH3_18745).
8) 6-(Hydroxymethyl)-7,8-dihydropterin => 6-Hydroxymethyl-7,8-dihydropterin diphosphate. ATP + 6-(Hydroxymethyl)-7,8-dihydropterin <=> AMP + 6-Hydroxymethyl-7,8-dihydropterin diphosphate (R03503, EC 2.7.6.3). Catalysed by 2-amino-4-hydroxy-6-hydroxymethyldihydropteridine diphosphokinase: ECNIH3_03925.
9) From the product of step 7: 6-(Hydroxymethyl)-7,8-dihydropterin => Dihydropteroate. 6-(Hydroxymethyl)-7,8-dihydropterin + 4-Aminobenzoate <=> Dihydropteroate + H2O (R03066, EC 2.5.1.15). Catalysed by dihydropteroate synthase: folP (ECNIH3_19385); dihydropteroate synthase type 2: ECNIH3_23420.
10) From the product of step 8: 6-Hydroxymethyl-7,8-dihydropterin diphosphate => Dihydropteroate. 6-Hydroxymethyl-7,8-dihydropterin diphosphate + 4-Aminobenzoate <=> Diphosphate + Dihydropteroate (R03067, EC 2.5.1.15). Catalysed by dihydropteroate synthase: folP; dihydropteroate synthase type 2: ECNIH3_23420.
11) Dihydropteroate => Dihydrofolate. ATP + Dihydropteroate + L-Glutamate <=> ADP + Orthophosphate + Dihydrofolate (R02237, EC 6.3.2.12, 6.3.2.17). Catalysed by dihydrofolate synthase / folylpolyglutamate synthase: ECNIH3_15210.
12) Dihydrofolate <=> Tetrahydrofolate. Tetrahydrofolate + NAD+ <=> Dihydrofolate + NADH + H+ (R00936, EC 1.5.1.3). Catalysed by dihydrofolate reductase: folA (ECNIH3_03465); dihydromonapterin reductase / dihydrofolate reductase: ECNIH3_09585; dihydrofolate reductase (trimethoprim resistance protein): ECNIH3_24070. Alternatively: Tetrahydrofolate + NADP+ <=> Dihydrofolate + NADPH + H+ (R00939, EC 1.5.1.3). Catalysed by dihydrofolate reductase: folA; dihydromonapterin reductase / dihydrofolate reductase: ECNIH3_09585; dihydrofolate reductase (trimethoprim resistance protein): ECNIH3_24070.

[Reaction sequence 2]
1) GTP => Formamidopyrimidine nucleoside triphosphate. Reaction R00428 (folE), as in step 1 of reaction sequence 1.
2) Formamidopyrimidine nucleoside triphosphate => 2,5-Diaminopyrimidine nucleoside triphosphate. Reaction R05046 (folE), as in step 2 of reaction sequence 1.
3) 2,5-Diaminopyrimidine nucleoside triphosphate => 2,5-Diamino-6-(5'-triphosphoryl-3',4'-trihydroxy-2'-oxopentyl)-amino-4-oxopyrimidine. Reaction R05048 (folE), as in step 3 of reaction sequence 1.
4) 2,5-Diamino-6-(5'-triphosphoryl-3',4'-trihydroxy-2'-oxopentyl)-amino-4-oxopyrimidine => 7,8-Dihydroneopterin 3'-triphosphate. Reaction R04639 (folE), as in step 4 of reaction sequence 1.
5) 7,8-Dihydroneopterin 3'-triphosphate => 6-Carboxy-5,6,7,8-tetrahydropterin. 7,8-Dihydroneopterin 3'-triphosphate + H2O <=> 6-Carboxy-5,6,7,8-tetrahydropterin + Acetaldehyde + Triphosphate (R09959, EC 4.1.2.50). Catalysed by 6-pyruvoyltetrahydropterin/6-carboxytetrahydropterin synthase: ECNIH3_17070.
6) 6-Carboxy-5,6,7,8-tetrahydropterin => 7-Carboxy-7-carbaguanine. 6-Carboxy-5,6,7,8-tetrahydropterin <=> 7-Carboxy-7-carbaguanine + Ammonia (R10002, EC 4.3.99.3). Catalysed by 7-carboxy-7-deazaguanine synthase: ECNIH3_17090.
7) 7-Carboxy-7-carbaguanine => 7-Cyano-7-carbaguanine. 2 ATP + Ammonia + 7-Carboxy-7-carbaguanine <=> 2 AMP + 2 Diphosphate + 7-Cyano-7-carbaguanine (R09978, EC 6.3.4.20). Catalysed by 7-cyano-7-deazaguanine synthase: ECNIH3_05055.
8) 7-Cyano-7-carbaguanine => 7-Aminomethyl-7-carbaguanine. 7-Aminomethyl-7-carbaguanine + 2 NADP+ <=> 7-Cyano-7-carbaguanine + 2 NADPH + 2 H+ (R07605, EC 1.7.1.13). Catalysed by 7-cyano-7-deazaguanine reductase: queF (ECNIH3_17190).

[Reaction sequence 3]
1) GTP => (8S)-3',8-Cyclo-7,8-dihydroguanosine 5'-triphosphate. GTP + S-Adenosyl-L-methionine + Reduced acceptor <=> (8S)-3',8-Cyclo-7,8-dihydroguanosine 5'-triphosphate + 5'-Deoxyadenosine + L-Methionine + Acceptor (R09394, EC 4.1.99.22). Catalysed by GTP 3',8-cyclase: moaA (ECNIH3_06680).
2) (8S)-3',8-Cyclo-7,8-dihydroguanosine 5'-triphosphate => Precursor Z. (8S)-3',8-Cyclo-7,8-dihydroguanosine 5'-triphosphate + H2O <=> Precursor Z + Diphosphate (R11372, EC 4.6.1.17). Catalysed by cyclic pyranopterin monophosphate synthase: moaC (ECNIH3_06690).
3) Precursor Z => Molybdopterin. Precursor Z + 2 Thiocarboxy-[sulfur-carrier protein] <=> Molybdopterin + 2 Sulfur-carrier protein (R09395, EC 2.8.1.12). Catalysed by molybdopterin synthase catalytic subunit: moaE (ECNIH3_06700).
4) Molybdopterin => Adenylated molybdopterin. ATP + Molybdopterin <=> Diphosphate + Adenylated molybdopterin (R09726, EC 2.7.7.75). Catalysed by molybdopterin adenylyltransferase: mogA (ECNIH3_03365).
5) Adenylated molybdopterin => Molybdoenzyme molybdenum cofactor. Adenylated molybdopterin + Molybdate <=> Molybdoenzyme molybdenum cofactor + AMP + H2O (R09735, EC 2.10.1.1). Catalysed by molybdopterin molybdotransferase: ECNIH3_06960.

[Further reactions]
* GTP => 2,5-Diamino-6-(5-phospho-D-ribosylamino)pyrimidin-4(3H)-one. GTP + 4 H2O <=> Formate + 2,5-Diamino-6-(5-phospho-D-ribosylamino)pyrimidin-4(3H)-one + 2 Orthophosphate (R00425, EC 3.5.4.25). Catalysed by GTP cyclohydrolase II: ribA (ECNIH3_11700).
* 7,8-Dihydroneopterin 3'-triphosphate => 6-Pyruvoyltetrahydropterin. 7,8-Dihydroneopterin 3'-triphosphate <=> 6-Pyruvoyltetrahydropterin + Triphosphate (R04286, EC 4.2.3.12). Catalysed by 6-pyruvoyltetrahydropterin/6-carboxytetrahydropterin synthase: ECNIH3_17070.
* 7,8-Dihydroneopterin 3'-triphosphate <=> 7,8-Dihydromonapterin 3'-triphosphate (R11082, EC 5.1.99.7). Catalysed by D-erythro-7,8-dihydroneopterin triphosphate epimerase: folX (ECNIH3_15150).
* 7,8-Dihydroneopterin => 7,8-Dihydroxanthopterin. 7,8-Dihydroneopterin + Oxygen <=> 7,8-Dihydroxanthopterin + Formate + Glycolaldehyde (R11037, EC 1.13.11.81). Catalysed by 7,8-dihydroneopterin aldolase/epimerase/oxygenase: folB.
* 7,8-Dihydroneopterin <=> 7,8-Dihydromonapterin (R11073, EC 5.1.99.8). Catalysed by 7,8-dihydroneopterin aldolase/epimerase/oxygenase: folB.
* 7,8-Dihydromonapterin => 5,6,7,8-Tetrahydromonapterin. 5,6,7,8-Tetrahydromonapterin + NADP+ <=> 7,8-Dihydromonapterin + NADPH + H+ (R11019, EC 1.5.1.50). Catalysed by dihydromonapterin reductase / dihydrofolate reductase: ECNIH3_09585.
* Dihydrofolate <=> Folate. Dihydrofolate + NAD+ <=> Folate + NADH + H+ (R02235, EC 1.5.1.3). Catalysed by dihydrofolate reductase: folA; dihydrofolate reductase (trimethoprim resistance protein): ECNIH3_24070.
* Folate => Tetrahydrofolate. Tetrahydrofolate + 2 NAD+ <=> Folate + 2 NADH + 2 H+ (R00937, EC 1.5.1.3). Catalysed by dihydrofolate reductase: folA; dihydrofolate reductase (trimethoprim resistance protein): ECNIH3_24070.
* Tetrahydrofolate <=> THF-L-glutamate. ATP + Tetrahydrofolate + L-Glutamate <=> ADP + Orthophosphate + THF-L-glutamate (R00942, EC 6.3.2.17). Catalysed by dihydrofolate synthase / folylpolyglutamate synthase: ECNIH3_15210.
* Folate => Tetrahydrofolate. Tetrahydrofolate + 2 NADP+ <=> Folate + 2 NADPH + 2 H+ (R00940, EC 1.5.1.3). Catalysed by dihydrofolate reductase: folA; dihydrofolate reductase (trimethoprim resistance protein): ECNIH3_24070.
* Dihydrofolate <=> Folate. Dihydrofolate + NADP+ <=> Folate + NADPH + H+ (R02236, EC 1.5.1.3). Catalysed by dihydrofolate reductase: folA; dihydrofolate reductase (trimethoprim resistance protein): ECNIH3_24070.
* 7,8-Dihydrobiopterin => Tetrahydrobiopterin. Tetrahydrobiopterin + NADP+ <=> 7,8-Dihydrobiopterin + NADPH + H+ (R11765, EC 1.5.1.3). Catalysed by dihydrofolate reductase: folA.
* Molybdoenzyme molybdenum cofactor => Guanylyl molybdenum cofactor. Molybdoenzyme molybdenum cofactor + GTP <=> Guanylyl molybdenum cofactor + Diphosphate (R11581, EC 2.7.7.77). Catalysed by molybdenum cofactor guanylyltransferase: mobA (ECNIH3_21935).
* Chorismate => 4-Amino-4-deoxychorismate. Chorismate + L-Glutamine <=> 4-Amino-4-deoxychorismate + L-Glutamate (R01716, EC 2.6.1.85). Catalysed by para-aminobenzoate synthetase component II: ECNIH3_20295; para-aminobenzoate synthetase component I: pabB (ECNIH3_12745).
* 4-Amino-4-deoxychorismate => 4-Aminobenzoate. 4-Amino-4-deoxychorismate <=> 4-Aminobenzoate + Pyruvate (R05553, EC 4.1.3.38). Catalysed by 4-amino-4-deoxychorismate lyase: ECNIH3_08260.
* THF-polyglutamate <=> THF-polyglutamate. ATP + THF-polyglutamate(n) + L-Glutamate <=> ADP + Orthophosphate + THF-polyglutamate(n+1) (R04241, EC 6.3.2.17). Catalysed by dihydrofolate synthase / folylpolyglutamate synthase: ECNIH3_15210.

[Other genes on the map]
* ECNIH3_06685: molybdopterin biosynthesis protein

Name of this pathway: Folate biosynthesis - Enterobacter hormaechei subsp. hoffmannii ECNIH3
KEGG pathway ecla00790
Class: Metabolism > Metabolism of cofactors and vitamins

[Modules complete in this genome]
* Tetrahydrofolate biosynthesis, GTP => THF (M00126)
* Molybdenum cofactor biosynthesis, GTP => molybdenum cofactor (M00880)
* PreQ1 biosynthesis, GTP => 7-Aminomethyl-7-deazaguanine (M00988)
